A KEGG organism pathway
Organism: Psychroserpens ponticola (Prokaryotes > Bacteria > Bacteroidota > Psychroserpens) (part 2 of 2)
The steps and any description are KEGG's general ones. This genome's genes are matched to them by orthology.

Further reactions
* D-Glyceraldehyde 3-phosphate + Pyruvate <=> 1-Deoxy-D-xylulose 5-phosphate. Pyruvate + D-Glyceraldehyde 3-phosphate <=> 1-Deoxy-D-xylulose 5-phosphate + CO2 (R05636, EC 2.2.1.7). Catalysed by 1-deoxy-D-xylulose-5-phosphate synthase: MUN68_000315.
* Anthraniloyl-CoA <=> 2-Methylquinolin-4-ol. Anthraniloyl-CoA + 2 Malonyl-CoA <=> 2-Methylquinolin-4-ol + 3 CO2 + 3 CoA (R12049, EC 2.3.1.-). Catalysed by acyl carrier protein: MUN68_017110, MUN68_017340.
* Indoleglycerol phosphate <=> Indole. Indoleglycerol phosphate <=> Indole + D-Glyceraldehyde 3-phosphate (R02340, EC 4.2.1.20). Catalysed by tryptophan synthase alpha chain: trpA; tryptophan synthase beta chain: trpB.
* L-Methionine <=> S-Adenosyl-L-methionine. Orthophosphate + Diphosphate + S-Adenosyl-L-methionine <=> ATP + L-Methionine + H2O (R00177, EC 2.5.1.6). Catalysed by S-adenosylmethionine synthetase: metK (MUN68_001255).
* L-Tryptophan <=> Tryptamine. L-Tryptophan <=> Tryptamine + CO2 (R00685, EC 4.1.1.105, 4.1.1.28). Catalysed by aromatic-L-amino-acid/L-tryptophan decarboxylase: MUN68_009575.
* Ammonia <=> L-Glutamine. ATP + L-Glutamate + Ammonia <=> ADP + Orthophosphate + L-Glutamine (R00253, EC 6.3.1.2). Catalysed by glutamine synthetase: MUN68_002990, MUN68_002995.
* L-Glutamine <=> Carbamoyl phosphate. 2 ATP + L-Glutamine + HCO3- + H2O <=> 2 ADP + Orthophosphate + L-Glutamate + Carbamoyl phosphate (R00575, EC 6.3.5.5). Catalysed by carbamoyl-phosphate synthase large subunit: MUN68_003250, MUN68_006260, carB (MUN68_011170); carbamoyl-phosphate synthase small subunit: carA (MUN68_002510).
* Canthaxanthin <=> Phoenicoxanthin. Canthaxanthin + 2 Reduced ferredoxin + H+ + Oxygen <=> Phoenicoxanthin + 2 Oxidized ferredoxin + H2O (R07568, EC 1.14.15.24). Catalysed by beta-carotene 3-hydroxylase: MUN68_004590.
* Phoenicoxanthin <=> Astaxanthin. Phoenicoxanthin + 2 Reduced ferredoxin + H+ + Oxygen <=> Astaxanthin + 2 Oxidized ferredoxin + H2O (R07572, EC 1.14.15.24). Catalysed by beta-carotene 3-hydroxylase: MUN68_004590.
* L-Arogenate <=> L-Phenylalanine. L-Arogenate <=> L-Phenylalanine + H2O + CO2 (R00691, EC 4.2.1.51). Catalysed by prephenate dehydratase: MUN68_001380.
* trans,trans-Farnesyl diphosphate <=> di-trans,poly-cis-Undecaprenyl diphosphate. trans,trans-Farnesyl diphosphate + 8 Isopentenyl diphosphate <=> di-trans,poly-cis-Undecaprenyl diphosphate + 8 Diphosphate (R06447, EC 2.5.1.31). Catalysed by undecaprenyl diphosphate synthase: MUN68_000965.
* trans,trans-Farnesyl diphosphate <=> all-trans-Octaprenyl diphosphate. trans,trans-Farnesyl diphosphate + 5 Isopentenyl diphosphate <=> all-trans-Octaprenyl diphosphate + 5 Diphosphate (R09248, EC 2.5.1.90). Catalysed by octaprenyl-diphosphate synthase: MUN68_001460.
* S-Farnesyl protein <=> Protein C-terminal S-farnesyl-L-cysteine. S-Farnesyl protein + H2O <=> Protein C-terminal S-farnesyl-L-cysteine + Peptide (R09845, EC 3.4.24.84). Catalysed by STE24 endopeptidase: MUN68_011775.
* Acyl-carrier protein + Malonyl-CoA <=> Malonyl-[acyl-carrier protein]. Malonyl-CoA + Acyl-carrier protein <=> CoA + Malonyl-[acyl-carrier protein] (R01626, EC 2.3.1.39). Catalysed by [acyl-carrier-protein] S-malonyltransferase: fabD (MUN68_001110).
* Acetyl-CoA <=> Malonyl-CoA. ATP + Acetyl-CoA + HCO3- <=> ADP + Orthophosphate + Malonyl-CoA (R00742, EC 6.4.1.2). Catalysed by acetyl-CoA carboxylase, biotin carboxylase subunit: accC (MUN68_017050); acetyl-CoA carboxylase carboxyl transferase subunit alpha: MUN68_004665; acetyl-CoA carboxylase carboxyl transferase subunit beta: accD (MUN68_013675); acetyl-CoA carboxylase biotin carboxyl carrier protein: accB (MUN68_017045).
* Acetaldehyde <=> Acetate. Acetaldehyde + NAD+ + H2O <=> Acetate + NADH + H+ (R00710, EC 1.2.1.3). Catalysed by aldehyde dehydrogenase (NAD+): MUN68_000640, MUN68_010430.
* Acetate <=> Acetyl-CoA. ATP + Acetate + CoA <=> AMP + Diphosphate + Acetyl-CoA (R00235, EC 6.2.1.1). Catalysed by acetyl-CoA synthetase: acs (MUN68_007635).
* Propanoyl-CoA + Acetyl-CoA <=> 2-Methylacetoacetyl-CoA. Propanoyl-CoA + Acetyl-CoA <=> CoA + 2-Methylacetoacetyl-CoA (R00927, EC 2.3.1.16). Catalysed by acetyl-CoA acyltransferase: MUN68_011370.
* Acetaldehyde <=> Acetate. Acetaldehyde + NADP+ + H2O <=> Acetate + NADPH + H+ (R00711, EC 1.2.1.-). Catalysed by aldehyde dehydrogenase: MUN68_007645.
* Malonyl-CoA <=> Dodecanoyl-[acyl-carrier protein]. Malonyl-CoA + Acetyl-CoA <=> Dodecanoyl-[acyl-carrier protein] (R11671). Catalysed by 3-oxoacyl-[acyl-carrier protein] reductase: MUN68_001695, fabG (MUN68_006965), MUN68_009565; enoyl-[acyl-carrier protein] reductase I: MUN68_010570; [acyl-carrier-protein] S-malonyltransferase: fabD.
* L-Aspartate <=> Oxaloacetate. L-Aspartate + 2-Oxoglutarate <=> Oxaloacetate + L-Glutamate (R00355, EC 2.6.1.1). Catalysed by aspartate aminotransferase: MUN68_001360, MUN68_001835, MUN68_013585.
* Oxaloacetate <=> Phosphoenolpyruvate. ATP + Oxaloacetate <=> ADP + Phosphoenolpyruvate + CO2 (R00341, EC 4.1.1.49). Catalysed by phosphoenolpyruvate carboxykinase (ATP): pckA (MUN68_004950), pckA (MUN68_015170).
* Pyruvate <=> Phosphoenolpyruvate. ATP + Pyruvate <=> ADP + Phosphoenolpyruvate (R00200, EC 2.7.1.40). Catalysed by pyruvate kinase: pyk (MUN68_017360).
* Pyruvate <=> Acetyl-CoA. Pyruvate + CoA + NAD+ <=> Acetyl-CoA + CO2 + NADH + H+ (R00209, EC 1.2.1.104). Catalysed by pyruvate dehydrogenase E1 component subunit alpha: pdhA (MUN68_013140); pyruvate dehydrogenase E1 component subunit beta: MUN68_001175; dihydrolipoyl dehydrogenase: lpdA; pyruvate dehydrogenase E2 component (dihydrolipoyllysine-residue acetyltransferase): MUN68_013135.
* 3,4-Dihydroxy-L-phenylalanine <=> Dopamine. 3,4-Dihydroxy-L-phenylalanine <=> Dopamine + CO2 (R02080, EC 4.1.1.28). Catalysed by aromatic-L-amino-acid/L-tryptophan decarboxylase: MUN68_009575.
* L-Tyrosine <=> 3-(4-Hydroxyphenyl)pyruvate. L-Tyrosine + 2-Oxoglutarate <=> 3-(4-Hydroxyphenyl)pyruvate + L-Glutamate (R00734, EC 2.6.1.1, 2.6.1.9). Catalysed by aspartate aminotransferase: MUN68_001360, MUN68_001835, MUN68_013585; histidinol-phosphate aminotransferase: hisC.
* L-Tyrosine <=> Tyramine. L-Tyrosine <=> Tyramine + CO2 (R00736, EC 4.1.1.28). Catalysed by aromatic-L-amino-acid/L-tryptophan decarboxylase: MUN68_009575.
* all-trans-Neurosporene <=> beta-Zeacarotene (R04801, EC 5.5.1.19). Catalysed by lycopene beta-cyclase: MUN68_004585.
* Dimethylallyl diphosphate <=> tRNA containing 6-isopentenyladenosine. Dimethylallyl diphosphate + tRNA adenine <=> Diphosphate + tRNA containing 6-isopentenyladenosine (R01122, EC 2.5.1.75). Catalysed by tRNA dimethylallyltransferase: miaA (MUN68_010520).
* L-Valine <=> 3-Methyl-2-oxobutanoic acid. L-Valine + H2O + NAD+ <=> 3-Methyl-2-oxobutanoic acid + Ammonia + NADH + H+ (R01434, EC 1.4.1.9). Catalysed by leucine dehydrogenase: MUN68_003940.
* L-Isoleucine <=> (S)-3-Methyl-2-oxopentanoic acid. L-Isoleucine + NAD+ + H2O <=> (S)-3-Methyl-2-oxopentanoic acid + Ammonia + NADH + H+ (R02196, EC 1.4.1.9). Catalysed by leucine dehydrogenase: MUN68_003940.
* 2-Oxoglutarate <=> Succinyl-CoA. 2-Oxoglutarate + CoA + NAD+ <=> Succinyl-CoA + CO2 + NADH + H+ (R08549, EC 1.2.1.105). Catalysed by 2-oxoglutarate dehydrogenase E1 component: MUN68_000240; dihydrolipoyl dehydrogenase: lpdA; 2-oxoglutarate dehydrogenase E2 component (dihydrolipoamide succinyltransferase): odhB (MUN68_000235), MUN68_001595, MUN68_012830.
* L-Glutamate <=> 2-Oxoglutarate. 2 L-Glutamate + NADP+ <=> L-Glutamine + 2-Oxoglutarate + NADPH + H+ (R00114, EC 1.4.1.13). Catalysed by glutamate synthase (NADPH) large chain: gltB (MUN68_001275); glutamate synthase (NADPH) small chain: MUN68_001280.
* Uroporphyrinogen I <=> Coproporphyrinogen I. Uroporphyrinogen I <=> Coproporphyrinogen I + 4 CO2 (R04972, EC 4.1.1.37). Catalysed by uroporphyrinogen decarboxylase: hemE.
* Heme <=> Heme O. Heme + H2O + trans,trans-Farnesyl diphosphate <=> Heme O + Diphosphate (R07411, EC 2.5.1.141). Catalysed by heme o synthase: cyoE (MUN68_000820).
* Heme O <=> Heme A. Heme O + H2O + 2 Acceptor <=> Heme A + 2 Reduced acceptor (R07412, EC 1.17.99.9). Catalysed by heme a synthase: MUN68_009670.
* 3-Phospho-D-glycerate <=> 3-Phospho-D-glyceroyl phosphate. ATP + 3-Phospho-D-glycerate <=> ADP + 3-Phospho-D-glyceroyl phosphate (R01512, EC 2.7.2.3). Catalysed by phosphoglycerate kinase: MUN68_016570.
* 3-Phospho-D-glycerate <=> 3-Phosphonooxypyruvate. 3-Phospho-D-glycerate + NAD+ <=> 3-Phosphonooxypyruvate + NADH + H+ (R01513, EC 1.1.1.95). Catalysed by D-3-phosphoglycerate dehydrogenase / 2-oxoglutarate reductase: MUN68_000110, MUN68_007245.
* L-Serine <=> Pyruvate. L-Serine <=> Pyruvate + Ammonia (R00220, EC 4.3.1.17, 4.3.1.19). Catalysed by L-serine dehydratase: MUN68_010055; threonine dehydratase: ilvA (MUN68_001305).
* L-Serine <=> O-Phospho-L-serine. O-Phospho-L-serine + H2O <=> L-Serine + Orthophosphate (R00582, EC 3.1.3.3). Catalysed by phosphoserine phosphatase: serB (MUN68_012720).
* O-Phospho-L-serine <=> 3-Phosphonooxypyruvate. O-Phospho-L-serine + 2-Oxoglutarate <=> 3-Phosphonooxypyruvate + L-Glutamate (R04173, EC 2.6.1.52). Catalysed by phosphoserine aminotransferase: serC (MUN68_007240).
* L-Serine <=> L-Cysteine. L-Serine + Hydrogen sulfide <=> L-Cysteine + H2O (R00891, EC 4.2.1.22). Catalysed by cystathionine beta-synthase: MUN68_007315, MUN68_012135.
* L-Serine <=> L-Cystathionine. L-Serine + L-Homocysteine <=> L-Cystathionine + H2O (R01290, EC 4.2.1.22). Catalysed by cystathionine beta-synthase: MUN68_007315, MUN68_012135.
* L-Cystathionine <=> L-Cysteine. L-Cystathionine + H2O <=> L-Cysteine + Ammonia + 2-Oxobutanoate (R01001, EC 4.4.1.1). Catalysed by cystathionine gamma-lyase: MUN68_004935.
* L-Cystathionine <=> L-Homocysteine. L-Cystathionine + H2O <=> L-Homocysteine + Ammonia + Pyruvate (R01286, EC 4.4.1.13). Catalysed by cysteine-S-conjugate beta-lyase: MUN68_015730.
* L-Homocysteine <=> L-Methionine. 5-Methyltetrahydrofolate + L-Homocysteine <=> Tetrahydrofolate + L-Methionine (R00946, EC 2.1.1.13). Catalysed by 5-methyltetrahydrofolate--homocysteine methyltransferase: MUN68_001345, metH (MUN68_001350).
* 2-(2'-Methylthio)ethylmalic acid <=> 3-(2'-Methylthio)ethylmalic acid (R08620, EC 4.2.1.170). Catalysed by 3-isopropylmalate/(R)-2-methylmalate dehydratase large subunit: leuC.
* 2-Oxo-5-methylthiopentanoic acid <=> Homomethionine. 2-Oxo-5-methylthiopentanoic acid + L-Amino acid <=> Homomethionine + 2-Oxo acid (R08622, EC 2.6.1.-). Catalysed by branched-chain amino acid aminotransferase: MUN68_004200, MUN68_010815.
* 2-Phospho-D-glycerate <=> Phosphoenolpyruvate. 2-Phospho-D-glycerate <=> Phosphoenolpyruvate + H2O (R00658, EC 4.2.1.11). Catalysed by enolase 1/2/3: eno (MUN68_002515).
* 2-Phospho-D-glycerate <=> 3-Phospho-D-glycerate (R01518, EC 5.4.2.12). Catalysed by 2,3-bisphosphoglycerate-independent phosphoglycerate mutase: gpmI (MUN68_013435).
* Ammonia <=> L-Glutamine. L-Glutamine + H2O <=> L-Glutamate + Ammonia (R00256, EC 6.3.5.5). Catalysed by carbamoyl-phosphate synthase large subunit: MUN68_003250, MUN68_006260, carB; carbamoyl-phosphate synthase small subunit: carA.
* L-Proline <=> (S)-1-Pyrroline-5-carboxylate. L-Proline + NAD+ <=> (S)-1-Pyrroline-5-carboxylate + NADH + H+ (R01248, EC 1.5.1.2). Catalysed by pyrroline-5-carboxylate reductase: proC (MUN68_013070).
* L-Proline <=> (S)-1-Pyrroline-5-carboxylate. L-Proline + NADP+ <=> (S)-1-Pyrroline-5-carboxylate + NADPH + H+ (R01251, EC 1.5.1.2). Catalysed by pyrroline-5-carboxylate reductase: proC.
* L-Proline <=> (S)-1-Pyrroline-5-carboxylate. L-Proline + Quinone <=> (S)-1-Pyrroline-5-carboxylate + Hydroquinone (R01253, EC 1.5.5.2). Catalysed by proline dehydrogenase: MUN68_006220.
* Links D-Glyceraldehyde and D-Glycerate. D-Glyceraldehyde + NAD+ + H2O <=> D-Glycerate + NADH + H+ (R01752, EC 1.2.1.3). Catalysed by aldehyde dehydrogenase (NAD+): MUN68_000640, MUN68_010430.
* CDP-diacylglycerol <=> Phosphatidylserine. CDP-diacylglycerol + L-Serine <=> CMP + Phosphatidylserine (R01800, EC 2.7.8.8). Catalysed by CDP-diacylglycerol---serine O-phosphatidyltransferase: MUN68_003430.
* Phosphatidylserine <=> Phosphatidylethanolamine. Phosphatidylserine <=> Phosphatidylethanolamine + CO2 (R02055, EC 4.1.1.65). Catalysed by phosphatidylserine decarboxylase: MUN68_002565.
* Phosphatidate <=> CDP-diacylglycerol. CTP + Phosphatidate <=> Diphosphate + CDP-diacylglycerol (R01799, EC 2.7.7.41). Catalysed by phosphatidate cytidylyltransferase: MUN68_002570.
* Phosphatidate <=> 1-Acyl-sn-glycerol 3-phosphate. Phosphatidate + CoA <=> 1-Acyl-sn-glycerol 3-phosphate + Acyl-CoA (R02241, EC 2.3.1.51). Catalysed by 1-acyl-sn-glycerol-3-phosphate acyltransferase: MUN68_016040, MUN68_016255.
* 1,2-Diacyl-sn-glycerol <=> Phosphatidate. ATP + 1,2-Diacyl-sn-glycerol <=> ADP + Phosphatidate (R02240, EC 2.7.1.107). Catalysed by diacylglycerol kinase (ATP): MUN68_004495, MUN68_005370.
* ADP <=> ATP. ATP + NDP <=> ADP + Nucleoside triphosphate (R00331, EC 2.7.4.6). Catalysed by nucleoside-diphosphate kinase: MUN68_011690.
* L-Ornithine <=> L-Glutamate 5-semialdehyde. L-Ornithine + 2-Oxoglutarate <=> L-Glutamate 5-semialdehyde + L-Glutamate (R00667, EC 2.6.1.13). Catalysed by ornithine--oxo-acid transaminase: rocD (MUN68_005850).
* sn-Glycerol 3-phosphate <=> Glycerone phosphate. sn-Glycerol 3-phosphate + NAD+ <=> Glycerone phosphate + NADH + H+ (R00842, EC 1.1.1.94). Catalysed by glycerol-3-phosphate dehydrogenase (NAD(P)+): MUN68_000015.
* sn-Glycerol 3-phosphate <=> Glycerone phosphate. sn-Glycerol 3-phosphate + NADP+ <=> Glycerone phosphate + NADPH + H+ (R00844, EC 1.1.1.94). Catalysed by glycerol-3-phosphate dehydrogenase (NAD(P)+): MUN68_000015.
* D-Ribulose 5-phosphate <=> D-Xylulose 5-phosphate (R01529, EC 5.1.3.1). Catalysed by ribulose-phosphate 3-epimerase: rpe (MUN68_013730).
* 2-Polyprenyl-6-methoxy-1,4-benzoquinone <=> 2-Polyprenyl-3-methyl-6-methoxy-1,4-benzoquinone. 2-Polyprenyl-6-methoxy-1,4-benzoquinone + S-Adenosyl-L-methionine <=> 2-Polyprenyl-3-methyl-6-methoxy-1,4-benzoquinone + S-Adenosyl-L-homocysteine (R08774). Catalysed by demethylmenaquinone methyltransferase / 2-methoxy-6-polyprenyl-1,4-benzoquinol methylase: ubiE.
* D-Fructose 6-phosphate <=> D-Fructose 1,6-bisphosphate. ATP + D-Fructose 6-phosphate <=> ADP + D-Fructose 1,6-bisphosphate (R00756, EC 2.7.1.11). Catalysed by 6-phosphofructokinase 1: pfkA (MUN68_006865), MUN68_014705.
* D-Fructose 1,6-bisphosphate <=> Glycerone phosphate + D-Glyceraldehyde 3-phosphate (R01068, EC 4.1.2.13). Catalysed by fructose-bisphosphate aldolase, class II: fbaA (MUN68_013670); fructose-bisphosphate aldolase, class I: MUN68_014690.
* D-Glyceraldehyde 3-phosphate <=> Glycerone phosphate (R01015, EC 5.3.1.1). Catalysed by triosephosphate isomerase (TIM): tpiA (MUN68_002905).
* D-Glyceraldehyde 3-phosphate <=> 3-Phospho-D-glyceroyl phosphate. D-Glyceraldehyde 3-phosphate + Orthophosphate + NAD+ <=> 3-Phospho-D-glyceroyl phosphate + NADH + H+ (R01061, EC 1.2.1.12, 1.2.1.59). Catalysed by glyceraldehyde 3-phosphate dehydrogenase (phosphorylating): gap (MUN68_001785), MUN68_004855, gap (MUN68_006860); glyceraldehyde-3-phosphate dehydrogenase (NAD(P)+) (phosphorylating): MUN68_014680.
* D-Glyceraldehyde 3-phosphate <=> 3-Phospho-D-glyceroyl phosphate. D-Glyceraldehyde 3-phosphate + Orthophosphate + NADP+ <=> 3-Phospho-D-glyceroyl phosphate + NADPH + H+ (R01063, EC 1.2.1.59). Catalysed by glyceraldehyde-3-phosphate dehydrogenase (NAD(P)+) (phosphorylating): MUN68_014680.
* D-Glyceraldehyde 3-phosphate + D-Fructose 6-phosphate <=> D-Erythrose 4-phosphate + D-Xylulose 5-phosphate. D-Fructose 6-phosphate + D-Glyceraldehyde 3-phosphate <=> D-Erythrose 4-phosphate + D-Xylulose 5-phosphate (R01067, EC 2.2.1.1). Catalysed by transketolase: MUN68_004640, MUN68_004645.
* D-Glyceraldehyde 3-phosphate + Sedoheptulose 7-phosphate <=> D-Xylulose 5-phosphate + D-Ribose 5-phosphate. Sedoheptulose 7-phosphate + D-Glyceraldehyde 3-phosphate <=> D-Ribose 5-phosphate + D-Xylulose 5-phosphate (R01641, EC 2.2.1.1). Catalysed by transketolase: MUN68_004640, MUN68_004645.
* D-Ribose 5-phosphate <=> 5-Phospho-alpha-D-ribose 1-diphosphate. ATP + D-Ribose 5-phosphate <=> AMP + 5-Phospho-alpha-D-ribose 1-diphosphate (R01049, EC 2.7.6.1). Catalysed by ribose-phosphate pyrophosphokinase: MUN68_000180.
* D-Ribose 5-phosphate <=> D-Ribulose 5-phosphate (R01056, EC 5.3.1.6). Catalysed by ribose 5-phosphate isomerase B: rpiB (MUN68_016695).
* D-Glyceraldehyde 3-phosphate + Sedoheptulose 7-phosphate <=> D-Erythrose 4-phosphate + D-Fructose 6-phosphate. Sedoheptulose 7-phosphate + D-Glyceraldehyde 3-phosphate <=> D-Erythrose 4-phosphate + D-Fructose 6-phosphate (R08575, EC 2.2.1.2). Catalysed by transaldolase: fsa (MUN68_010330).
* D-Fructose 6-phosphate <=> D-Fructose 1,6-bisphosphate. D-Fructose 1,6-bisphosphate + H2O <=> D-Fructose 6-phosphate + Orthophosphate (R00762, EC 3.1.3.11). Catalysed by fructose-1,6-bisphosphatase I: fbp (MUN68_000050).
* 2-Oxoadipate <=> Glutaryl-CoA. 2-Oxoadipate + CoA + NAD+ <=> Glutaryl-CoA + CO2 + NADH + H+ (R01933, EC 1.2.1.-). Catalysed by dihydrolipoyl dehydrogenase: lpdA; 2-oxoglutarate dehydrogenase E2 component (dihydrolipoamide succinyltransferase): odhB, MUN68_001595, MUN68_012830.
* Glutaryl-CoA <=> Crotonoyl-CoA. Glutaryl-CoA + Electron-transferring flavoprotein <=> Crotonoyl-CoA + Reduced electron-transferring flavoprotein + CO2 (R02488, EC 1.3.8.6). Catalysed by glutaryl-CoA dehydrogenase: MUN68_015030.
* Indole <=> L-Tryptophan. L-Serine + Indole <=> L-Tryptophan + H2O (R00674, EC 4.2.1.20). Catalysed by tryptophan synthase alpha chain: trpA; tryptophan synthase beta chain: trpB.
* L-Arginine <=> Agmatine. L-Arginine <=> Agmatine + CO2 (R00566, EC 4.1.1.19). Catalysed by arginine decarboxylase: MUN68_014335.
* N1-(3-Aminopropyl)agmatine <=> Spermidine. N1-(3-Aminopropyl)agmatine + H2O <=> Spermidine + Urea (R10347, EC 3.5.3.24). Catalysed by N1-aminopropylagmatine ureohydrolase: speB (MUN68_014330).
* Propanoyl-CoA <=> (S)-Methylmalonyl-CoA. ATP + Propanoyl-CoA + HCO3- <=> ADP + Orthophosphate + (S)-Methylmalonyl-CoA (R01859, EC 6.4.1.3). Catalysed by propionyl-CoA carboxylase beta subunit: MUN68_010005.
* Prephenate <=> 3-(4-Hydroxyphenyl)pyruvate. Prephenate + NAD+ <=> 3-(4-Hydroxyphenyl)pyruvate + CO2 + NADH + H+ (R01728, EC 1.3.1.12). Catalysed by prephenate dehydrogenase: MUN68_001390.
* Isocitrate <=> Oxalosuccinate. Isocitrate + NADP+ <=> Oxalosuccinate + NADPH + H+ (R01899, EC 1.1.1.42). Catalysed by isocitrate dehydrogenase: MUN68_004825.
* Oxalosuccinate <=> 2-Oxoglutarate. Oxalosuccinate <=> 2-Oxoglutarate + CO2 (R00268, EC 1.1.1.42). Catalysed by isocitrate dehydrogenase: MUN68_004825.
* (S)-Malate <=> Fumarate. (S)-Malate <=> Fumarate + H2O (R01082, EC 4.2.1.2). Catalysed by fumarate hydratase, class II: fumC (MUN68_007370).
* D-Glucose 1-phosphate <=> alpha-D-Glucose 6-phosphate (R00959, EC 5.4.2.2). Catalysed by phosphoglucomutase: MUN68_011240.
* alpha-D-Glucose 6-phosphate <=> beta-D-Glucose 6-phosphate (R02739, EC 5.3.1.9). Catalysed by glucose-6-phosphate isomerase: pgi (MUN68_015465).
* 6-Phospho-D-gluconate <=> D-Ribulose 5-phosphate. 6-Phospho-D-gluconate + NADP+ <=> D-Ribulose 5-phosphate + CO2 + NADPH + H+ (R01528, EC 1.1.1.44). Catalysed by 6-phosphogluconate dehydrogenase: gndA (MUN68_012570).
* 6-Phospho-D-gluconate <=> D-Ribulose 5-phosphate. 6-Phospho-D-gluconate + NAD+ <=> D-Ribulose 5-phosphate + CO2 + NADH + H+ (R10221, EC 1.1.1.343). Catalysed by 6-phosphogluconate dehydrogenase: gndA.
* alpha-D-Glucose 6-phosphate <=> beta-D-Fructose 6-phosphate (R02740, EC 5.3.1.9). Catalysed by glucose-6-phosphate isomerase: pgi.
* alpha-D-Glucose 6-phosphate <=> D-Fructose 6-phosphate (R13199, EC 5.3.1.9). Catalysed by glucose-6-phosphate isomerase: pgi.
* D-Glucose 1-phosphate <=> D-Glucose 6-phosphate (R08639, EC 5.4.2.2). Catalysed by phosphoglucomutase: MUN68_011240.
* D-Glucose 6-phosphate <=> D-Fructose 6-phosphate (R00771, EC 5.3.1.9). Catalysed by glucose-6-phosphate isomerase: pgi.
* Starch <=> Maltose + Dextrin. Starch <=> Dextrin + Maltose (R02112, EC 3.2.1.1). Catalysed by alpha-amylase: MUN68_014450.
* Maltodextrin <=> Maltose. Maltodextrin + H2O <=> Maltose (R11262, EC 3.2.1.1). Catalysed by alpha-amylase: MUN68_014450.
* Succinate <=> Succinyl-CoA. ATP + Succinate + CoA <=> ADP + Orthophosphate + Succinyl-CoA (R00405, EC 6.2.1.5). Catalysed by succinyl-CoA synthetase alpha subunit: sucD (MUN68_006410); succinyl-CoA synthetase beta subunit: sucC (MUN68_004385).
* Succinate <=> Fumarate. Quinone + Succinate <=> Hydroquinone + Fumarate (R02164, EC 1.3.5.1). Catalysed by succinate dehydrogenase flavoprotein subunit: MUN68_017425; succinate dehydrogenase iron-sulfur subunit: MUN68_017420; succinate dehydrogenase cytochrome b subunit: MUN68_017430.
* L-Threonine <=> Glycine. L-Threonine <=> Glycine + Acetaldehyde (R00751, EC 4.1.2.48). Catalysed by threonine aldolase: MUN68_007330.
* L-Threonine <=> 2-Oxobutanoate. L-Threonine <=> 2-Oxobutanoate + Ammonia (R00996, EC 4.3.1.19). Catalysed by threonine dehydratase: ilvA.
* Links Echinenone and 3'-Hydroxyechinenone. Echinenone + 2 Reduced ferredoxin + H+ + Oxygen <=> 3'-Hydroxyechinenone + 2 Oxidized ferredoxin + H2O (R07561, EC 1.14.15.24). Catalysed by beta-carotene 3-hydroxylase: MUN68_004590.
* Links 3'-Hydroxyechinenone and Adonixanthin. 3'-Hydroxyechinenone + 2 Reduced ferredoxin + H+ + Oxygen <=> Adonixanthin + 2 Oxidized ferredoxin + H2O (R07569, EC 1.14.15.24). Catalysed by beta-carotene 3-hydroxylase: MUN68_004590.
* Echinenone <=> 3-Hydroxyechinenone. Echinenone + 2 Reduced ferredoxin + H+ + Oxygen <=> 3-Hydroxyechinenone + 2 Oxidized ferredoxin + H2O (R07562, EC 1.14.15.24). Catalysed by beta-carotene 3-hydroxylase: MUN68_004590.
* 3-Hydroxyechinenone <=> Adonixanthin. 3-Hydroxyechinenone + 2 Reduced ferredoxin + H+ + Oxygen <=> Adonixanthin + 2 Oxidized ferredoxin + H2O (R07570, EC 1.14.15.24). Catalysed by beta-carotene 3-hydroxylase: MUN68_004590.
* Penicillin <=> 6-Aminopenicillanate. Penicillin + H2O <=> Carboxylate + 6-Aminopenicillanate (R02170, EC 3.5.1.11). Catalysed by penicillin G amidase: MUN68_016165.
* Fe-coproporphyrin III <=> Coproporphyrin III. Fe-coproporphyrin III + 2 H+ <=> Coproporphyrin III + Fe2+ (R11329, EC 4.99.1.9). Catalysed by protoporphyrin/coproporphyrin ferrochelatase: hemH.
* Aminofructose 6-phosphate <=> Iminoerythrose 4-phosphate. Aminofructose 6-phosphate + D-Ribose 5-phosphate <=> Iminoerythrose 4-phosphate + Sedoheptulose 7-phosphate (R06590, EC 2.2.1.1). Catalysed by transketolase: MUN68_004640, MUN68_004645.
* AMP <=> ADP. ATP + AMP <=> 2 ADP (R00127, EC 2.7.4.3). Catalysed by adenylate kinase: MUN68_012995.
* IMP <=> 1-(5'-Phosphoribosyl)-5-formamido-4-imidazolecarboxamide. IMP + H2O <=> 1-(5'-Phosphoribosyl)-5-formamido-4-imidazolecarboxamide (R01127, EC 3.5.4.10). Catalysed by phosphoribosylaminoimidazolecarboxamide formyltransferase / IMP cyclohydrolase: purH (MUN68_001880).
* IMP <=> Xanthosine 5'-phosphate. IMP + NAD+ + H2O <=> Xanthosine 5'-phosphate + NADH + H+ (R01130, EC 1.1.1.205). Catalysed by IMP dehydrogenase: guaB (MUN68_004045).
* Xanthosine 5'-phosphate <=> Xanthosine. Xanthosine 5'-phosphate + H2O <=> Xanthosine + Orthophosphate (R02719, EC 3.1.3.5). Catalysed by 5'-nucleotidase: MUN68_010615; 5'/3'-nucleotidase: surE (MUN68_014020).
* Xanthosine <=> Xanthine. Xanthosine + Orthophosphate <=> Xanthine + alpha-D-Ribose 1-phosphate (R02297, EC 2.4.2.1). Catalysed by purine-nucleoside phosphorylase: MUN68_014225; purine-nucleoside phosphorylase: deoD (MUN68_010425).
* L-Asparagine <=> L-Aspartate. L-Asparagine + H2O <=> L-Aspartate + Ammonia (R00485, EC 3.5.1.1). Catalysed by L-asparaginase: MUN68_000205; L-asparaginase / beta-aspartyl-peptidase: MUN68_000605.
* Sulfate <=> Adenylyl sulfate. ATP + Sulfate <=> Diphosphate + Adenylyl sulfate (R00529, EC 2.7.7.4). Catalysed by sulfate adenylyltransferase subunit 1: MUN68_016475; sulfate adenylyltransferase subunit 2: MUN68_016480.
* L-Asparagine <=> L-Aspartate. ATP + L-Aspartate + L-Glutamine + H2O <=> AMP + Diphosphate + L-Asparagine + L-Glutamate (R00578, EC 6.3.5.4). Catalysed by asparagine synthase (glutamine-hydrolysing): asnB (MUN68_002735), asnB (MUN68_006285), asnB (MUN68_006290), asnB (MUN68_013790).
* 5-Phosphoribosylamine <=> 5-Phospho-alpha-D-ribose 1-diphosphate. 5-Phosphoribosylamine + Diphosphate + L-Glutamate <=> L-Glutamine + 5-Phospho-alpha-D-ribose 1-diphosphate + H2O (R01072, EC 2.4.2.14). Catalysed by amidophosphoribosyltransferase: MUN68_017320.
* L-Leucine <=> 4-Methyl-2-oxopentanoate. L-Leucine + H2O + NAD+ <=> 4-Methyl-2-oxopentanoate + Ammonia + NADH + H+ (R01088, EC 1.4.1.9). Catalysed by leucine dehydrogenase: MUN68_003940.
* L-Leucine <=> 4-Methyl-2-oxopentanoate. L-Leucine + 2-Oxoglutarate <=> 4-Methyl-2-oxopentanoate + L-Glutamate (R01090, EC 2.6.1.42). Catalysed by branched-chain amino acid aminotransferase: MUN68_004200, MUN68_010815.
* N-Acetylornithine <=> N-Acetyl-L-glutamate 5-semialdehyde. N-Acetylornithine + 2-Oxoglutarate <=> N-Acetyl-L-glutamate 5-semialdehyde + L-Glutamate (R02283, EC 2.6.1.11). Catalysed by acetylornithine/N-succinyldiaminopimelate aminotransferase: MUN68_011805.
* (S)-3-Hydroxybutanoyl-CoA <=> Crotonoyl-CoA. (S)-3-Hydroxybutanoyl-CoA <=> Crotonoyl-CoA + H2O (R03026, EC 4.2.1.150). Catalysed by short-chain-enoyl-CoA hydratase: MUN68_016070.
* 5-Phosphoribosylamine <=> 5'-Phosphoribosylglycinamide. ATP + 5-Phosphoribosylamine + Glycine <=> ADP + Orthophosphate + 5'-Phosphoribosylglycinamide (R04144, EC 6.3.4.13). Catalysed by phosphoribosylamine---glycine ligase: purD (MUN68_016410).
* 5'-Phosphoribosylglycinamide <=> 5'-Phosphoribosyl-N-formylglycinamide. 10-Formyltetrahydrofolate + 5'-Phosphoribosylglycinamide <=> Tetrahydrofolate + 5'-Phosphoribosyl-N-formylglycinamide (R04325, EC 2.1.2.2). Catalysed by phosphoribosylglycinamide formyltransferase 1: MUN68_017335.
* 5'-Phosphoribosyl-N-formylglycinamide <=> 2-(Formamido)-N1-(5'-phosphoribosyl)acetamidine. ATP + 5'-Phosphoribosyl-N-formylglycinamide + L-Glutamine + H2O <=> ADP + Orthophosphate + 2-(Formamido)-N1-(5'-phosphoribosyl)acetamidine + L-Glutamate (R04463, EC 6.3.5.3). Catalysed by phosphoribosylformylglycinamidine synthase: purL (MUN68_011330).
* 2-(Formamido)-N1-(5'-phosphoribosyl)acetamidine <=> Aminoimidazole ribotide. ATP + 2-(Formamido)-N1-(5'-phosphoribosyl)acetamidine <=> ADP + Orthophosphate + Aminoimidazole ribotide (R04208, EC 6.3.3.1). Catalysed by phosphoribosylformylglycinamidine cyclo-ligase: MUN68_003015.
* Aminoimidazole ribotide <=> 5-Carboxyamino-1-(5-phospho-D-ribosyl)imidazole. ATP + Aminoimidazole ribotide + HCO3- <=> ADP + Orthophosphate + 5-Carboxyamino-1-(5-phospho-D-ribosyl)imidazole (R07404, EC 6.3.4.18). Catalysed by 5-(carboxyamino)imidazole ribonucleotide synthase: MUN68_013000.
* 5-Carboxyamino-1-(5-phospho-D-ribosyl)imidazole <=> 1-(5-Phospho-D-ribosyl)-5-amino-4-imidazolecarboxylate (R07405, EC 5.4.99.18). Catalysed by 5-(carboxyamino)imidazole ribonucleotide mutase: purE (MUN68_013005).
* 1-(5-Phospho-D-ribosyl)-5-amino-4-imidazolecarboxylate <=> 1-(5'-Phosphoribosyl)-5-amino-4-(N-succinocarboxamide)-imidazole. ATP + 1-(5-Phospho-D-ribosyl)-5-amino-4-imidazolecarboxylate + L-Aspartate <=> ADP + Orthophosphate + 1-(5'-Phosphoribosyl)-5-amino-4-(N-succinocarboxamide)-imidazole (R04591, EC 6.3.2.6). Catalysed by phosphoribosylaminoimidazole-succinocarboxamide synthase: MUN68_007675.
* 1-(5'-Phosphoribosyl)-5-amino-4-(N-succinocarboxamide)-imidazole <=> 1-(5'-Phosphoribosyl)-5-amino-4-imidazolecarboxamide. 1-(5'-Phosphoribosyl)-5-amino-4-(N-succinocarboxamide)-imidazole <=> Fumarate + 1-(5'-Phosphoribosyl)-5-amino-4-imidazolecarboxamide (R04559, EC 4.3.2.2). Catalysed by adenylosuccinate lyase: purB (MUN68_011045).
* 1-(5'-Phosphoribosyl)-5-amino-4-imidazolecarboxamide <=> 1-(5'-Phosphoribosyl)-5-formamido-4-imidazolecarboxamide. 10-Formyltetrahydrofolate + 1-(5'-Phosphoribosyl)-5-amino-4-imidazolecarboxamide <=> Tetrahydrofolate + 1-(5'-Phosphoribosyl)-5-formamido-4-imidazolecarboxamide (R04560, EC 2.1.2.3). Catalysed by phosphoribosylaminoimidazolecarboxamide formyltransferase / IMP cyclohydrolase: purH.
* 2-Octaprenyl-6-methoxy-1,4-benzoquinone <=> 2-Octaprenyl-3-methyl-6-methoxy-1,4-benzoquinone. 2-Octaprenyl-6-methoxy-1,4-benzoquinone + S-Adenosyl-L-methionine <=> 2-Octaprenyl-3-methyl-6-methoxy-1,4-benzoquinone + S-Adenosyl-L-homocysteine (R04990). Catalysed by demethylmenaquinone methyltransferase / 2-methoxy-6-polyprenyl-1,4-benzoquinol methylase: ubiE.
* Sucrose <=> D-Fructose. Sucrose + H2O <=> D-Fructose + D-Glucose (R00801, EC 3.2.1.20). Catalysed by alpha-glucosidase: MUN68_005980.
* (S)-3-Methyl-2-oxopentanoic acid + Enzyme N6-(lipoyl)lysine <=> [Dihydrolipoyllysine-residue (2-methylpropanoyl)transferase] S-(2-methylbutanoyl)dihydrolipoyllysine + CO2 (R04225, EC 1.2.4.4). Catalysed by 2-oxoisovalerate dehydrogenase E1 component: MUN68_001600, MUN68_007025.
* Prephytoene diphosphate <=> all-trans-Phytoene + Diphosphate (R07270, EC 2.5.1.32). Catalysed by 15-cis-phytoene synthase: MUN68_004595.
* Enzyme N6-(dihydrolipoyl)lysine + NAD+ <=> Enzyme N6-(lipoyl)lysine + NADH + H+ (R07618, EC 1.8.1.4). Catalysed by dihydrolipoyl dehydrogenase: lpdA.

Name of this pathway: Biosynthesis of secondary metabolites - Psychroserpens ponticola
KEGG pathway ppon01110

Modules complete in this genome
* Lysine biosynthesis, DAP aminotransferase pathway, aspartate => lysine (M00527)
* Valine/isoleucine biosynthesis, pyruvate => valine / 2-oxobutanoate => isoleucine (M00019)
* Tryptophan biosynthesis, chorismate => tryptophan (M00023)
* C10-C20 isoprenoid biosynthesis, bacteria (M00364)
* Histidine biosynthesis, PRPP => histidine (M00026)
* Threonine biosynthesis, aspartate => homoserine => threonine (M00018)
* Heme biosynthesis, plants and bacteria, glutamate => heme (M00121)
* Lycopene biosynthesis, geranylgeranyl-PP => lycopene (M00097)
* Leucine biosynthesis, 2-oxoisovalerate => 2-oxoisocaproate (M00432)
* dTDP-L-Rha biosynthesis, Glc-1P => dTDP-L-Rha (M00793)
* Zeaxanthin biosynthesis, lycopene => beta-carotene => zeaxanthin (M01045)

Related pathways
* Glycolysis / Gluconeogenesis; Citrate cycle (TCA cycle); Pentose phosphate pathway; Ascorbate and aldarate metabolism; Ubiquinone and other terpenoid-quinone biosynthesis; Arginine biosynthesis; Purine metabolism; Alanine, aspartate and glutamate metabolism; Glycine, serine and threonine metabolism; Monobactam biosynthesis; Cysteine and methionine metabolism; Valine, leucine and isoleucine degradation; Valine, leucine and isoleucine biosynthesis; Lysine biosynthesis; Histidine metabolism; Tryptophan metabolism; Phenylalanine, tyrosine and tryptophan biosynthesis; Novobiocin biosynthesis; Cyanoamino acid metabolism; Starch and sucrose metabolism; Streptomycin biosynthesis; Polyketide sugar unit biosynthesis; Acarbose and validamycin biosynthesis; Glycerophospholipid metabolism; alpha-Linolenic acid metabolism; Glyoxylate and dicarboxylate metabolism; Butanoate metabolism; Riboflavin metabolism; Pantothenate and CoA biosynthesis; Porphyrin metabolism; Terpenoid backbone biosynthesis; Carotenoid biosynthesis
